# Cardiolipin Biosynthesis CL(10:0/18:1(11Z)/20:1(13Z)/22:1(9Z)) (PW005739)

Organism: Saccharomyces cerevisiae S288C
Source: YMDB

## Reactions of these enzymes among the pathway's metabolites
1. PA(10:0/18:1(11Z)) + Hydrogen Ion + Cytidine triphosphate => Pyrophosphate + CDP-DG(10:0/18:1(11Z)); enzyme: Phosphatidate cytidylyltransferase (CDS1), Phosphatidate cytidylyltransferase, mitochondrial (TAM41)
2. CDP-DG(10:0/18:1(11Z)) + Glycerol 3-phosphate => PGP(16:0/16:0) + Hydrogen Ion + Cytidine monophosphate; enzyme: CDP-diacylglycerol--glycerol-3-phosphate 3-phosphatidyltransferase (PGS1)
3. PGP(16:0/16:0) + water => phosphate + PG(16:0/16:0); enzyme: Phosphatidylglycerophosphatase GEP4, mitochondrial (GEP4)
4. PG(16:0/16:0) + CDP-DG(20:1(13Z)/22:1(9Z)) => Cytidine monophosphate + Hydrogen Ion + CL(10:0/18:1(11Z)/20:1(13Z)/22:1(9Z)); enzyme: Cardiolipin synthase (CRD1)
5. CL(10:0/18:1(11Z)/20:1(13Z)/22:1(9Z)) => 1-MLCL(0:0/16:0/16:0/16:0); enzyme: Cld1p (N1P9W4)
6. 2-MLCL(16:0/16:0/16:0/0:0) => CL(10:0/18:1(11Z)/20:1(13Z)/22:1(9Z)); enzyme: Taz1p (N1NWI7)

## Proteins
Probable 1-acyl-sn-glycerol-3-phosphate acyltransferase (SLC1, YDL052C, P33333); Glycerol-3-phosphate O-acyltransferase 1 (GPT1, YBL011W, P32784); Glycerol-3-phosphate O-acyltransferase 2 (GPT2, YKR067W, P36148); Lysophospholipid acyltransferase (ALE1, YOR175C, Q08548); CDP-diacylglycerol--glycerol-3-phosphate 3-phosphatidyltransferase (PGS1, YCL004W, P25578); Phosphatidate cytidylyltransferase (CDS1, YBR029C, P38221); Cardiolipin synthase (CRD1, YDL142C, Q07560); Lipase 5 (TGL5, YOR081C, Q12043); Lipase 4 (TGL4, YKR089C, P36165); Phosphatidylglycerophosphatase GEP4, mitochondrial (GEP4, YHR100C, P38812); Taz1p (N1NWI7); Cld1p (N1P9W4); Mitochondrial distribution and morphology protein 35 (MDM35, YKL053C-A, O60200); Mitochondrial distribution and morphology protein 10 (MDM10, YAL010C, P18409); Maintenance of mitochondrial morphology protein 1 (MMM1, YLL006W, P41800); Mitochondrial distribution and morphology protein 34 (MDM34, YGL219C, P53083); Phosphatidate cytidylyltransferase, mitochondrial (TAM41, YGR046W, P53230); Protein UPS1, mitochondrial (UPS1, YLR193C, Q05776); Lysophosphatidic acid:oleoyl-CoA acyltransferase 1 (LOA1, YPR139C, Q06508); Mitochondrial distribution and morphology protein 12 (MDM12, YOL009C, Q92328)

## Metabolites
Coenzyme A; Glycerol 3-phosphate; Pyrophosphate; LPA(16:0/0:0); Cytidine triphosphate; Palmityl-CoA; Dihydroxyacetone phosphate; Cytidine monophosphate; NADPH; NADP; hexadec-2-enoyl-CoA; palmitoyl-CoA; hydron; water; phosphate; PA(16:0/16:1(9Z)); CL(10:0/18:1(11Z)/20:1(13Z)/22:1(9Z)); 1-MLCL(0:0/16:0/16:0/16:0); 2-MLCL(16:0/16:0/16:0/0:0); CDP-DG(10:0/18:1(11Z)); CDP-DG(20:1(13Z)/22:1(9Z)); PA(10:0/18:1(11Z)); PGP(16:0/16:0); PG(16:0/16:0); Glycerone phosphate